One subsystem of Path2Models BMID000000142391, a genome-scale metabolic model of Carnobacterium maltaromaticum LMA28: 6 reactions and 5 genes.
The model assigns no subsystems; reactions are grouped by the KEGG pathway of their KEGG reaction, so a group may be only a fragment of its pathway. Arrows are two-way because the pipeline did not curate directions.

1. UDP-N-acetylmuramoyl-L-alanine:D-glutamate ligase(ADP-forming), EC 6.3.2.9
   H(+) + ADP + phosphate + UDP-N-acetylmuramoyl-L-alanyl-D-glutamate(4-) <=> UDP-N-acetylmuramoyl-L-alaninate(3-) + ATP + D-glutamate  (intracellular)
   Genes: BN424_1242

2. glutamate racemase, EC 5.1.1.3
   L-glutamate <=> D-glutamate  (intracellular)
   Genes: BN424_2356

3. UDP-N-acetylmuramate:L-alanine ligase (ADP-forming), EC 6.3.2.8
   H(+) + UDP-N-acetylmuramoyl-L-alaninate(3-) + ADP + phosphate <=> ATP + L-alanine zwitterion + UDP-N-acetyl-alpha-D-muramate  (intracellular)
   Genes: BN424_1179

4. L-Glutamine amidohydrolase, EC 1.4.1.13, 1.4.7.1, 3.5.1.2, 3.5.1.38, 4.3.3.6, 6.3.5.4, 6.3.5.5
   H2O + L-glutamine zwitterion <=> NH4(+) + L-glutamate  (intracellular)
   Genes: BN424_2143

5. L-Glutamate:NADP+ oxidoreductase (deaminating), EC 1.4.1.13, 1.4.1.2, 1.4.1.3, 1.4.1.4
   H2O + NADP(+) + L-glutamate <=> H(+) + NH4(+) + 2-oxoglutarate + NADPH  (intracellular)
   Genes: BN424_1431

6. L-glutamate:NAD+ oxidoreductase (deaminating), EC 1.4.1.2, 1.4.1.3, 1.4.1.4
   H2O + NAD(+) + L-glutamate <=> H(+) + NADH(2-) + NH4(+) + 2-oxoglutarate  (intracellular)
   Genes: BN424_1431

Genes: BN424_1431, BN424_1179, BN424_1242, BN424_2356, BN424_2143

Subsystem: D-Glutamine and D-glutamate metabolism